# Biosynthesis of secondary metabolites - Rhizosphaericola mali (part 2 of 3)
KEGG pathway arac01110
Organism: Rhizosphaericola mali (Prokaryotes > Bacteria > Bacteroidota > Rhizosphaericola)
Derived from the reference map by orthology, which does not show that the pathway is active here.

## Glyoxylate cycle (module M00012, partly present)
Step 1: Acetyl-CoA + Oxaloacetate <=> Citrate. Citrate + CoA <=> Acetyl-CoA + H2O + Oxaloacetate (R00351, EC 2.3.3.1). Catalysed by citrate synthase: E0W69_016195.
Step 2: Citrate <=> cis-Aconitate. Citrate <=> cis-Aconitate + H2O (R01325, EC 4.2.1.3). Catalysed by aconitate hydratase A / 2-methylisocitrate dehydratase: E0W69_002175.
Step 3: cis-Aconitate <=> Isocitrate. Isocitrate <=> cis-Aconitate + H2O (R01900, EC 4.2.1.3). Catalysed by aconitate hydratase A / 2-methylisocitrate dehydratase: E0W69_002175.
Step 4: Isocitrate <=> Glyoxylate. Isocitrate <=> Succinate + Glyoxylate (R00479, EC 4.1.3.1). Catalysed by isocitrate/methylisocitrate lyase: aceA (E0W69_001460).
Step 5: Acetyl-CoA + Glyoxylate <=> (S)-Malate. (S)-Malate + CoA <=> Acetyl-CoA + H2O + Glyoxylate (R00472, EC 2.3.3.9). Catalysed by malate synthase: aceB (E0W69_001455).
Step 6: (S)-Malate <=> Oxaloacetate. Reaction R00342. No gene is listed for this step.

## Ornithine-ammonia cycle (module M00978, partly present)
Step 1: Ammonia <=> L-Glutamine. ATP + L-Glutamate + Ammonia <=> ADP + Orthophosphate + L-Glutamine (R00253, EC 6.3.1.2). Catalysed by glutamine synthetase: E0W69_019430.
Step 2: L-Glutamine <=> Carbamoyl phosphate. 2 ATP + L-Glutamine + HCO3- + H2O <=> 2 ADP + Orthophosphate + L-Glutamate + Carbamoyl phosphate (R00575, EC 6.3.5.5). Catalysed by carbamoyl-phosphate synthase large subunit: carB (E0W69_001810), E0W69_004470; carbamoyl-phosphate synthase small subunit: carA (E0W69_014095).
Step 3: Carbamoyl phosphate <=> L-Citrulline. Reaction R01398. No gene is listed for this step.
Step 4: L-Citrulline <=> N-(L-Arginino)succinate. ATP + L-Citrulline + L-Aspartate <=> AMP + Diphosphate + N-(L-Arginino)succinate (R01954, EC 6.3.4.5). Catalysed by argininosuccinate synthase: argG (E0W69_016670).
Step 5: N-(L-Arginino)succinate <=> L-Arginine. N-(L-Arginino)succinate <=> Fumarate + L-Arginine (R01086, EC 4.3.2.1). Catalysed by argininosuccinate lyase: argH (E0W69_018620).
Step 6: L-Arginine <=> CO2 + Ammonia. Reaction R13308. No gene is listed for this step.

## Phenylalanine biosynthesis, chorismate => phenylpyruvate => phenylalanine (module M00024, partly present)
Step 1: Chorismate <=> Prephenate (R01715, EC 5.4.99.5). Catalysed by chorismate mutase: E0W69_011485.
Step 2: Prephenate <=> Phenylpyruvate. Prephenate <=> Phenylpyruvate + H2O + CO2 (R01373, EC 4.2.1.51). Catalysed by prephenate dehydratase: E0W69_011505.
Step 3: Phenylpyruvate <=> L-Phenylalanine. L-Phenylalanine + 2-Oxoglutarate <=> Phenylpyruvate + L-Glutamate (R00694, EC 2.6.1.1, 2.6.1.9). Catalysed by aspartate aminotransferase: E0W69_002410, E0W69_006115, E0W69_018165; histidinol-phosphate aminotransferase: hisC, E0W69_012960.

## Trehalose biosynthesis, D-glucose-1P => trehalose (module M00565, partly present)
Step 1: D-Glucose 1-phosphate <=> ADP-glucose. ATP + D-Glucose 1-phosphate <=> Diphosphate + ADP-glucose (R00948, EC 2.7.7.27). Catalysed by glucose-1-phosphate adenylyltransferase: E0W69_004810.
Step 2: ADP-glucose <=> Amylose. ADP-glucose + Amylose <=> ADP + Amylose (R02421, EC 2.4.1.21). Catalysed by starch synthase: E0W69_004290, E0W69_004815.
Step 3: Amylose <=> Starch (R02110, EC 2.4.1.18). Catalysed by 1,4-alpha-glucan branching enzyme: glgB (E0W69_002025).
Step 4: Starch <=> Maltodextrin. Reaction R11261. No gene is listed for this step.
Step 5: Maltodextrin <=> 1-alpha-D-[(1->4)-alpha-D-Glucosyl](n-1)-alpha-D-glucopyranoside. Reaction R01824. No gene is listed for this step.
Step 6: 1-alpha-D-[(1->4)-alpha-D-Glucosyl](n-1)-alpha-D-glucopyranoside <=> alpha,alpha-Trehalose. Reaction R11256. No gene is listed for this step.

## Zeaxanthin biosynthesis, lycopene => beta-carotene => zeaxanthin (module M01045, partly present)
Step 1: Lycopene <=> gamma-Carotene. Reaction R05341. No gene is listed for this step.
Step 2: gamma-Carotene <=> beta-Carotene. Reaction R03824. No gene is listed for this step.
Step 3: beta-Carotene <=> beta-Cryptoxanthin. beta-Carotene + 2 Reduced ferredoxin + H+ + Oxygen <=> beta-Cryptoxanthin + 2 Oxidized ferredoxin + H2O (R07558, EC 1.14.15.24). Catalysed by beta-carotene 3-hydroxylase: E0W69_006385.
Step 4: beta-Cryptoxanthin <=> Zeaxanthin. beta-Cryptoxanthin + 2 Reduced ferredoxin + H+ + Oxygen <=> Zeaxanthin + 2 Oxidized ferredoxin + H2O (R07559, EC 1.14.15.24). Catalysed by beta-carotene 3-hydroxylase: E0W69_006385.

## Further reactions
  3-Oxo-OPC8-CoA <=> OPC6-CoA. OPC6-CoA + Acetyl-CoA <=> CoA + 3-Oxo-OPC8-CoA (R07891, EC 2.3.1.16). Catalysed by acetyl-CoA acyltransferase: E0W69_012290.
  3-Oxo-OPC6-CoA <=> OPC4-CoA. OPC4-CoA + Acetyl-CoA <=> CoA + 3-Oxo-OPC6-CoA (R07895, EC 2.3.1.16). Catalysed by acetyl-CoA acyltransferase: E0W69_012290.
  3-Oxo-OPC4-CoA <=> (+)-7-Isojasmonic acid CoA. (+)-7-Isojasmonic acid CoA + Acetyl-CoA <=> CoA + 3-Oxo-OPC4-CoA (R07899, EC 2.3.1.16). Catalysed by acetyl-CoA acyltransferase: E0W69_012290.
  Acetyl-CoA <=> Acetoacetyl-CoA. 2 Acetyl-CoA <=> CoA + Acetoacetyl-CoA (R00238, EC 2.3.1.16). Catalysed by acetyl-CoA acyltransferase: E0W69_012290.
  trans-Anhydromevalonate 5-phosphate <=> Isopentenyl phosphate. trans-Anhydromevalonate 5-phosphate <=> Isopentenyl phosphate + CO2 (R12895, EC 4.1.1.126). Catalysed by flavin prenyltransferase: E0W69_000370.
  1,4-Dihydroxy-2-naphthoyl-CoA <=> 1,4-Dihydroxy-2-naphthoate. 1,4-Dihydroxy-2-naphthoyl-CoA + H2O <=> 1,4-Dihydroxy-2-naphthoate + CoA (R07262, EC 3.1.2.28). Catalysed by 1,4-dihydroxy-2-naphthoyl-CoA hydrolase: E0W69_011830.
  2-Phosphoglycolate <=> Glycolate. 2-Phosphoglycolate + H2O <=> Glycolate + Orthophosphate (R01334, EC 3.1.3.18). Catalysed by phosphoglycolate phosphatase: E0W69_008650.
  Hydrogen peroxide <=> Oxygen. 2 Hydrogen peroxide <=> Oxygen + 2 H2O (R00009, EC 1.11.1.6). Catalysed by catalase: E0W69_006435, E0W69_016425, E0W69_017230.
  Glycine <=> L-Serine. 5,10-Methylenetetrahydrofolate + Glycine + H2O <=> Tetrahydrofolate + L-Serine (R00945, EC 2.1.2.1). Catalysed by glycine hydroxymethyltransferase: E0W69_019980.
  Hydroxypyruvate <=> D-Glycerate. D-Glycerate + NAD+ <=> Hydroxypyruvate + NADH + H+ (R01388, EC 1.1.1.26). Catalysed by glyoxylate reductase: E0W69_019970.
  Glycine <=> Ammonia. Glycine + Tetrahydrofolate + NAD+ <=> 5,10-Methylenetetrahydrofolate + Ammonia + CO2 + NADH + H+ (R01221, EC 1.4.1.27). Catalysed by glycine cleavage system P protein (glycine dehydrogenase): gcvP (E0W69_010210); dihydrolipoyl dehydrogenase: lpdA (E0W69_011450); glycine cleavage system T protein (aminomethyltransferase): gcvT (E0W69_017440); glycine cleavage system H protein: gcvH (E0W69_018875).
  Demethylmenaquinol <=> Menaquinol. Demethylmenaquinol + S-Adenosyl-L-methionine <=> Menaquinol + S-Adenosyl-L-homocysteine (R09736, EC 2.1.1.163). Catalysed by demethylmenaquinone methyltransferase / 2-methoxy-6-polyprenyl-1,4-benzoquinol methylase: ubiE (E0W69_003580).
  4-Hydroxybenzoate + all-trans-Polyprenyl diphosphate <=> 4-Hydroxy-3-polyprenylbenzoate. all-trans-Polyprenyl diphosphate + 4-Hydroxybenzoate <=> 4-Hydroxy-3-polyprenylbenzoate + Diphosphate (R05000, EC 2.5.1.39). Catalysed by 4-hydroxybenzoate polyprenyltransferase: E0W69_003285.
  4-Hydroxy-3-polyprenylbenzoate <=> 2-Polyprenylphenol. 2-Polyprenylphenol + CO2 <=> 4-Hydroxy-3-polyprenylbenzoate (R04985, EC 4.1.1.98). Catalysed by 4-hydroxy-3-polyprenylbenzoate decarboxylase: E0W69_004510; flavin prenyltransferase: E0W69_000370.
  2-Methoxy-6-all-trans-polyprenyl-1,4-benzoquinol <=> 5-Methoxy-2-methyl-3-(all-trans-polyprenyl)benzene-1,4-diol. S-Adenosyl-L-methionine + 2-Methoxy-6-all-trans-polyprenyl-1,4-benzoquinol <=> S-Adenosyl-L-homocysteine + 5-Methoxy-2-methyl-3-(all-trans-polyprenyl)benzene-1,4-diol (R09737, EC 2.1.1.201). Catalysed by demethylmenaquinone methyltransferase / 2-methoxy-6-polyprenyl-1,4-benzoquinol methylase: ubiE.
  D-Fructose 6-phosphate <=> D-Mannose 6-phosphate. D-Mannose 6-phosphate <=> D-Fructose 6-phosphate (R00772, EC 5.3.1.8). Catalysed by mannose-6-phosphate isomerase: manA (E0W69_013495).
  D-Mannose 6-phosphate <=> D-Mannose 1-phosphate (R01818, EC 5.4.2.8). Catalysed by phosphomannomutase: glmM (E0W69_010425).
  D-Mannose 1-phosphate <=> GDP-mannose. GTP + D-Mannose 1-phosphate <=> Diphosphate + GDP-mannose (R00885, EC 2.7.7.13). Catalysed by mannose-1-phosphate guanylyltransferase: E0W69_004645, E0W69_015600.
  L-Galactose <=> L-Galactono-1,4-lactone. L-Galactose + NAD+ <=> L-Galactono-1,4-lactone + NADH + H+ (R07675, EC 1.1.1.122). Catalysed by D-threo-aldose 1-dehydrogenase: E0W69_006475.
  Uroporphyrinogen III <=> Precorrin 2. 2 S-Adenosyl-L-methionine + Uroporphyrinogen III <=> 2 S-Adenosyl-L-homocysteine + Precorrin 2 (R03194, EC 2.1.1.107). Catalysed by uroporphyrin-III C-methyltransferase: cobA (E0W69_020020).
  Anthraniloyl-CoA <=> 2-Methylquinolin-4-ol. Anthraniloyl-CoA + 2 Malonyl-CoA <=> 2-Methylquinolin-4-ol + 3 CO2 + 3 CoA (R12049, EC 2.3.1.-). Catalysed by acyl carrier protein: E0W69_015520, E0W69_017030.
  Indoleglycerol phosphate <=> Indole. Indoleglycerol phosphate <=> Indole + D-Glyceraldehyde 3-phosphate (R02340, EC 4.2.1.20). Catalysed by tryptophan synthase alpha chain: E0W69_004610; tryptophan synthase beta chain: trpB.
  L-Methionine <=> S-Adenosyl-L-methionine. Orthophosphate + Diphosphate + S-Adenosyl-L-methionine <=> ATP + L-Methionine + H2O (R00177, EC 2.5.1.6). Catalysed by S-adenosylmethionine synthetase: E0W69_004295.
  alpha-Carotene <=> Zeinoxanthin. alpha-Carotene + 2 Reduced ferredoxin + H+ + Oxygen <=> Zeinoxanthin + 2 Oxidized ferredoxin + H2O (R07530, EC 1.14.15.24). Catalysed by beta-carotene 3-hydroxylase: E0W69_006385.
  Canthaxanthin <=> Phoenicoxanthin. Canthaxanthin + 2 Reduced ferredoxin + H+ + Oxygen <=> Phoenicoxanthin + 2 Oxidized ferredoxin + H2O (R07568, EC 1.14.15.24). Catalysed by beta-carotene 3-hydroxylase: E0W69_006385.
  Phoenicoxanthin <=> Astaxanthin. Phoenicoxanthin + 2 Reduced ferredoxin + H+ + Oxygen <=> Astaxanthin + 2 Oxidized ferredoxin + H2O (R07572, EC 1.14.15.24). Catalysed by beta-carotene 3-hydroxylase: E0W69_006385.
  L-Arogenate <=> L-Phenylalanine. L-Arogenate <=> L-Phenylalanine + H2O + CO2 (R00691, EC 4.2.1.51). Catalysed by prephenate dehydratase: E0W69_011505.
  O-Acetyl-L-serine + Hydrogen sulfide <=> L-Cysteine. O-Acetyl-L-serine + Hydrogen sulfide <=> L-Cysteine + Acetate (R00897, EC 2.5.1.47). Catalysed by cysteine synthase: E0W69_012225.
  trans,trans-Farnesyl diphosphate <=> di-trans,poly-cis-Undecaprenyl diphosphate. trans,trans-Farnesyl diphosphate + 8 Isopentenyl diphosphate <=> di-trans,poly-cis-Undecaprenyl diphosphate + 8 Diphosphate (R06447, EC 2.5.1.31). Catalysed by undecaprenyl diphosphate synthase: E0W69_019540.
  trans,trans-Farnesyl diphosphate <=> all-trans-Octaprenyl diphosphate. trans,trans-Farnesyl diphosphate + 5 Isopentenyl diphosphate <=> all-trans-Octaprenyl diphosphate + 5 Diphosphate (R09248, EC 2.5.1.90). Catalysed by octaprenyl-diphosphate synthase: E0W69_016455.
  Acyl-carrier protein + Malonyl-CoA <=> Malonyl-[acyl-carrier protein]. Malonyl-CoA + Acyl-carrier protein <=> CoA + Malonyl-[acyl-carrier protein] (R01626, EC 2.3.1.39). Catalysed by [acyl-carrier-protein] S-malonyltransferase: fabD (E0W69_017470).
  Acetyl-CoA <=> Malonyl-CoA. ATP + Acetyl-CoA + HCO3- <=> ADP + Orthophosphate + Malonyl-CoA (R00742, EC 6.4.1.2). Catalysed by acetyl-CoA carboxylase, biotin carboxylase subunit: accC (E0W69_015670); acetyl-CoA carboxylase carboxyl transferase subunit alpha: E0W69_002490; acetyl-CoA carboxylase carboxyl transferase subunit beta: E0W69_005705; acetyl-CoA carboxylase biotin carboxyl carrier protein: accB (E0W69_015675).
  Propanoyl-CoA + Acetyl-CoA <=> 2-Methylacetoacetyl-CoA. Propanoyl-CoA + Acetyl-CoA <=> CoA + 2-Methylacetoacetyl-CoA (R00927, EC 2.3.1.16). Catalysed by acetyl-CoA acyltransferase: E0W69_012290.
  cis-beta-D-Glucosyl-2-hydroxycinnamate <=> cis-2-Hydroxycinnamate. cis-beta-D-Glucosyl-2-hydroxycinnamate + H2O <=> cis-2-Hydroxycinnamate + D-Glucose (R04998, EC 3.2.1.21). Catalysed by beta-glucosidase: E0W69_005915, E0W69_012880, bglX (E0W69_013335), bglX (E0W69_014600); beta-glucosidase: E0W69_005905.
  Acetaldehyde <=> Acetate. Acetaldehyde + NADP+ + H2O <=> Acetate + NADPH + H+ (R00711, EC 1.2.1.-). Catalysed by aldehyde dehydrogenase: E0W69_000255.
  Malonyl-CoA <=> Dodecanoyl-[acyl-carrier protein]. Malonyl-CoA + Acetyl-CoA <=> Dodecanoyl-[acyl-carrier protein] (R11671). Catalysed by 3-oxoacyl-[acyl-carrier protein] reductase: E0W69_000390, fabG (E0W69_002890), E0W69_003970, E0W69_019195; enoyl-[acyl-carrier protein] reductase I: E0W69_017035; [acyl-carrier-protein] S-malonyltransferase: fabD.
  L-Aspartate <=> Oxaloacetate. L-Aspartate + 2-Oxoglutarate <=> Oxaloacetate + L-Glutamate (R00355, EC 2.6.1.1). Catalysed by aspartate aminotransferase: E0W69_002410, E0W69_006115, E0W69_018165.
  Oxaloacetate <=> Phosphoenolpyruvate. ATP + Oxaloacetate <=> ADP + Phosphoenolpyruvate + CO2 (R00341, EC 4.1.1.49). Catalysed by phosphoenolpyruvate carboxykinase (ATP): pckA (E0W69_001465).
  Pyruvate <=> Phosphoenolpyruvate. ATP + Pyruvate <=> ADP + Phosphoenolpyruvate (R00200, EC 2.7.1.40). Catalysed by pyruvate kinase: pyk (E0W69_011640).
  Pyruvate <=> Acetyl-CoA. Pyruvate + CoA + NAD+ <=> Acetyl-CoA + CO2 + NADH + H+ (R00209, EC 1.2.1.104). Catalysed by pyruvate dehydrogenase E1 component subunit alpha: pdhA (E0W69_016010); pyruvate dehydrogenase E1 component subunit beta: E0W69_012175; dihydrolipoyl dehydrogenase: lpdA; pyruvate dehydrogenase E2 component (dihydrolipoyllysine-residue acetyltransferase): E0W69_016995.
  4-Coumarate <=> 4-Hydroxystyrene. 4-Coumarate <=> 4-Hydroxystyrene + CO2 (R02952, EC 4.1.1.102). Catalysed by flavin prenyltransferase: E0W69_000370.
  Sinapyl alcohol <=> Syringyl lignin (R03919, EC 1.11.1.21). Catalysed by catalase-peroxidase: katG (E0W69_018625).
  Dopamine <=> 3,4-Dihydroxyphenylacetaldehyde. Dopamine + H2O + Oxygen <=> 3,4-Dihydroxyphenylacetaldehyde + Ammonia + Hydrogen peroxide (R04300, EC 1.4.3.4). Catalysed by monoamine oxidase: E0W69_012965.
  L-Tyrosine <=> 3-(4-Hydroxyphenyl)pyruvate. L-Tyrosine + 2-Oxoglutarate <=> 3-(4-Hydroxyphenyl)pyruvate + L-Glutamate (R00734, EC 2.6.1.1, 2.6.1.9). Catalysed by aspartate aminotransferase: E0W69_002410, E0W69_006115, E0W69_018165; histidinol-phosphate aminotransferase: hisC, E0W69_012960.
  L-Tyrosine <=> Tyramine. L-Tyrosine <=> Tyramine + CO2 (R00736, EC 4.1.1.25). Catalysed by tyrosine decarboxylase / aspartate 1-decarboxylase: E0W69_002380.
  Coniferyl alcohol <=> Guaiacyl lignin (R02596, EC 1.11.1.21). Catalysed by catalase-peroxidase: katG.
  4-Coumaryl alcohol <=> p-Hydroxyphenyl lignin (R04007, EC 1.11.1.21). Catalysed by catalase-peroxidase: katG.
  Dimethylallyl diphosphate <=> tRNA containing 6-isopentenyladenosine. Dimethylallyl diphosphate + tRNA adenine <=> Diphosphate + tRNA containing 6-isopentenyladenosine (R01122, EC 2.5.1.75). Catalysed by tRNA dimethylallyltransferase: miaA (E0W69_002165).
  Dimethylallyl diphosphate <=> 1-Hydroxy-2-methyl-2-butenyl 4-diphosphate. Dimethylallyl diphosphate + 2 Oxidized ferredoxin + H2O <=> 1-Hydroxy-2-methyl-2-butenyl 4-diphosphate + 2 Reduced ferredoxin + 2 H+ (R08210, EC 1.17.7.4). Catalysed by 4-hydroxy-3-methylbut-2-en-1-yl diphosphate reductase: E0W69_004170.
  Chorismate <=> 3-[(1-Carboxyvinyl)oxy]benzoate. Chorismate <=> 3-[(1-Carboxyvinyl)oxy]benzoate + H2O (R10666, EC 4.2.1.151). Catalysed by chorismate dehydratase: E0W69_011000.
  3-[(1-Carboxyvinyl)oxy]benzoate <=> 6-Amino-6-deoxyfutalosine. S-Adenosyl-L-methionine + 3-[(1-Carboxyvinyl)oxy]benzoate + H2O <=> 6-Amino-6-deoxyfutalosine + L-Methionine + HCO3- (R10667, EC 2.5.1.120). Catalysed by aminodeoxyfutalosine synthase: mqnE (E0W69_005745).
  Dehypoxanthine futalosine <=> Cyclic dehypoxanthine futalosine. Dehypoxanthine futalosine + S-Adenosyl-L-methionine <=> Cyclic dehypoxanthine futalosine + 5'-Deoxyadenosine + L-Methionine (R08588, EC 1.21.98.1). Catalysed by cyclic dehypoxanthinyl futalosine synthase: mqnC (E0W69_010935).
  Cyclic dehypoxanthine futalosine <=> 1,4-Dihydroxy-6-naphthoate. Cyclic dehypoxanthine futalosine <=> 1,4-Dihydroxy-6-naphthoate + Glycerone (R08589, EC 4.1.99.29). Catalysed by 5,8-dihydroxy-2-naphthoate synthase: E0W69_017690.
  Menaquinone <=> Menaquinol. Menaquinone + H+ + NADH <=> Menaquinol + NAD+ (R02964, EC 1.6.5.2). Catalysed by NAD(P)H dehydrogenase (quinone): E0W69_006955.
  6-Amino-6-deoxyfutalosine <=> Futalosine. 6-Amino-6-deoxyfutalosine + H2O <=> Futalosine + Ammonia (R10695, EC 3.5.4.40). Catalysed by aminodeoxyfutalosine deaminase: E0W69_013485.
  Futalosine <=> Dehypoxanthine futalosine. Futalosine + H2O <=> Dehypoxanthine futalosine + Hypoxanthine (R08587, EC 3.2.2.26). Catalysed by futalosine hydrolase: mqnB (E0W69_017700).
  Phylloquinol <=> Phylloquinone. Phylloquinone + NADH + H+ <=> Phylloquinol + NAD+ (R03816, EC 1.6.5.2). Catalysed by NAD(P)H dehydrogenase (quinone): E0W69_006955.
  (S)-2-Acetolactate <=> (R)-Acetoin. (S)-2-Acetolactate <=> (R)-Acetoin + CO2 (R02948, EC 4.1.1.5). Catalysed by acetolactate decarboxylase: budA (E0W69_010285).
  Diacetyl <=> (S)-Acetoin. Diacetyl + NADH + H+ <=> (S)-Acetoin + NAD+ (R09078, EC 1.1.1.304). Catalysed by meso-butanediol dehydrogenase / (S,S)-butanediol dehydrogenase / diacetyl reductase: E0W69_003035.
  2-Oxoglutarate <=> Succinyl-CoA. 2-Oxoglutarate + CoA + NAD+ <=> Succinyl-CoA + CO2 + NADH + H+ (R08549, EC 1.2.1.105). Catalysed by 2-oxoglutarate dehydrogenase E1 component: E0W69_015570; dihydrolipoyl dehydrogenase: lpdA; 2-oxoglutarate dehydrogenase E2 component (dihydrolipoamide succinyltransferase): E0W69_002085, odhB (E0W69_015575).
  L-Glutamate <=> 2-Oxoglutarate. 2 L-Glutamate + NADP+ <=> L-Glutamine + 2-Oxoglutarate + NADPH + H+ (R00114, EC 1.4.1.13). Catalysed by glutamate synthase (NADPH) large chain: gltB (E0W69_000930); glutamate synthase (NADPH) small chain: E0W69_000935.
  L-Glutamate <=> L-Glutamyl 5-phosphate. ATP + L-Glutamate <=> ADP + L-Glutamyl 5-phosphate (R00239, EC 2.7.2.11). Catalysed by glutamate 5-kinase: proB (E0W69_004025).
  N-Acetyl-L-glutamate <=> N-Acetyl-L-glutamate 5-phosphate. ATP + N-Acetyl-L-glutamate <=> ADP + N-Acetyl-L-glutamate 5-phosphate (R02649, EC 2.7.2.8). Catalysed by acetylglutamate kinase: argB (E0W69_014980).
  Uroporphyrinogen I <=> Coproporphyrinogen I. Uroporphyrinogen I <=> Coproporphyrinogen I + 4 CO2 (R04972, EC 4.1.1.37). Catalysed by uroporphyrinogen decarboxylase: hemE.
  Protoporphyrin <=> Magnesium protoporphyrin. ATP + Protoporphyrin + Magnesium cation + H2O <=> ADP + Orthophosphate + Magnesium protoporphyrin + 2 H+ (R03877, EC 6.6.1.1). Catalysed by magnesium chelatase subunit I: E0W69_001565.
  Heme <=> Heme O. Heme + H2O + trans,trans-Farnesyl diphosphate <=> Heme O + Diphosphate (R07411, EC 2.5.1.141). Catalysed by heme o synthase: cyoE (E0W69_017985).
  Heme O <=> Heme A. Heme O + H2O + 2 Acceptor <=> Heme A + 2 Reduced acceptor (R07412, EC 1.17.99.9). Catalysed by heme a synthase: E0W69_018240.
  3-Phospho-D-glycerate <=> 3-Phospho-D-glyceroyl phosphate. ATP + 3-Phospho-D-glycerate <=> ADP + 3-Phospho-D-glyceroyl phosphate (R01512, EC 2.7.2.3). Catalysed by phosphoglycerate kinase: E0W69_012605.
  3-Phospho-D-glycerate <=> 3-Phosphonooxypyruvate. 3-Phospho-D-glycerate + NAD+ <=> 3-Phosphonooxypyruvate + NADH + H+ (R01513, EC 1.1.1.95). Catalysed by D-3-phosphoglycerate dehydrogenase / 2-oxoglutarate reductase: serA (E0W69_011925), E0W69_019385.
  L-Serine <=> Pyruvate. L-Serine <=> Pyruvate + Ammonia (R00220, EC 4.3.1.17, 4.3.1.19). Catalysed by L-serine dehydratase: E0W69_017805; threonine dehydratase: ilvA (E0W69_011085).
  L-Serine <=> O-Phospho-L-serine. O-Phospho-L-serine + H2O <=> L-Serine + Orthophosphate (R00582, EC 3.1.3.3). Catalysed by phosphoserine phosphatase: serB (E0W69_010225).
  O-Phospho-L-serine <=> 3-Phosphonooxypyruvate. O-Phospho-L-serine + 2-Oxoglutarate <=> 3-Phosphonooxypyruvate + L-Glutamate (R04173, EC 2.6.1.52). Catalysed by phosphoserine aminotransferase: serC (E0W69_015120).
  L-Serine <=> L-Cysteine. L-Serine + Hydrogen sulfide <=> L-Cysteine + H2O (R00891, EC 4.2.1.22). Catalysed by cystathionine beta-synthase: E0W69_004160.
  L-Serine <=> L-Cystathionine. L-Serine + L-Homocysteine <=> L-Cystathionine + H2O (R01290, EC 4.2.1.22). Catalysed by cystathionine beta-synthase: E0W69_004160.
  L-Cystathionine <=> L-Homocysteine. L-Cystathionine + H2O <=> L-Homocysteine + Ammonia + Pyruvate (R01286, EC 4.4.1.13). Catalysed by cysteine-S-conjugate beta-lyase: E0W69_001920.
  2-(2'-Methylthio)ethylmalic acid <=> 3-(2'-Methylthio)ethylmalic acid (R08620, EC 4.2.1.170). Catalysed by 3-isopropylmalate/(R)-2-methylmalate dehydratase large subunit: leuC.
  2-Oxo-5-methylthiopentanoic acid <=> Homomethionine. 2-Oxo-5-methylthiopentanoic acid + L-Amino acid <=> Homomethionine + 2-Oxo acid (R08622, EC 2.6.1.-). Catalysed by branched-chain amino acid aminotransferase: E0W69_019850.
  L-Homocysteine <=> L-Methionine. 5-Methyltetrahydropteroyltri-L-glutamate + L-Homocysteine <=> Tetrahydropteroyltri-L-glutamate + L-Methionine (R04405, EC 2.1.1.14). Catalysed by 5-methyltetrahydropteroyltriglutamate--homocysteine methyltransferase: metE (E0W69_000890).
  2-Phospho-D-glycerate <=> Phosphoenolpyruvate. 2-Phospho-D-glycerate <=> Phosphoenolpyruvate + H2O (R00658, EC 4.2.1.11). Catalysed by enolase 1/2/3: E0W69_003445.
  2-Phospho-D-glycerate <=> 3-Phospho-D-glycerate (R01518, EC 5.4.2.11, 5.4.2.12). Catalysed by 2,3-bisphosphoglycerate-dependent phosphoglycerate mutase: E0W69_010090; 2,3-bisphosphoglycerate-independent phosphoglycerate mutase: E0W69_002470.
  Ammonia <=> L-Glutamine. L-Glutamine + H2O <=> L-Glutamate + Ammonia (R00256, EC 6.3.5.5). Catalysed by carbamoyl-phosphate synthase large subunit: carB, E0W69_004470; carbamoyl-phosphate synthase small subunit: carA.
  L-Proline <=> (S)-1-Pyrroline-5-carboxylate. L-Proline + NAD+ <=> (S)-1-Pyrroline-5-carboxylate + NADH + H+ (R01248, EC 1.5.1.2). Catalysed by pyrroline-5-carboxylate reductase: E0W69_005850, proC (E0W69_018745).
  L-Proline <=> (S)-1-Pyrroline-5-carboxylate. L-Proline + NADP+ <=> (S)-1-Pyrroline-5-carboxylate + NADPH + H+ (R01251, EC 1.5.1.2). Catalysed by pyrroline-5-carboxylate reductase: E0W69_005850, proC.
  L-Proline <=> (S)-1-Pyrroline-5-carboxylate. L-Proline + Quinone <=> (S)-1-Pyrroline-5-carboxylate + Hydroquinone (R01253, EC 1.5.5.2). Catalysed by proline dehydrogenase: E0W69_018130.
  ATP + Glycerol <=> ADP + sn-Glycerol 3-phosphate (R00847, EC 2.7.1.30). Catalysed by glycerol kinase: glpK (E0W69_018060).
  Links Triacylglycerol and 1,2-Diacyl-sn-glycerol. Triacylglycerol + H2O <=> 1,2-Diacyl-sn-glycerol + Fatty acid (R02250, EC 3.1.1.3). Catalysed by triacylglycerol lipase: E0W69_004310.
  CDP-diacylglycerol <=> Phosphatidylserine. CDP-diacylglycerol + L-Serine <=> CMP + Phosphatidylserine (R01800, EC 2.7.8.8). Catalysed by CDP-diacylglycerol---serine O-phosphatidyltransferase: E0W69_017905.
  Phosphatidylserine <=> Phosphatidylethanolamine. Phosphatidylserine <=> Phosphatidylethanolamine + CO2 (R02055, EC 4.1.1.65). Catalysed by phosphatidylserine decarboxylase: E0W69_015840.
  Phosphatidate <=> CDP-diacylglycerol. CTP + Phosphatidate <=> Diphosphate + CDP-diacylglycerol (R01799, EC 2.7.7.41). Catalysed by phosphatidate cytidylyltransferase: E0W69_015845.
  Phosphatidate <=> 1-Acyl-sn-glycerol 3-phosphate. Phosphatidate + CoA <=> 1-Acyl-sn-glycerol 3-phosphate + Acyl-CoA (R02241, EC 2.3.1.51). Catalysed by 1-acyl-sn-glycerol-3-phosphate acyltransferase: E0W69_001740, E0W69_019945.
  Phosphatidylcholine <=> 1,2-Diacyl-sn-glycerol. Phosphatidylcholine + H2O <=> 1,2-Diacyl-sn-glycerol + Choline phosphate (R01312, EC 3.1.4.3). Catalysed by phospholipase C: E0W69_003370, E0W69_014505.
  1,2-Diacyl-sn-glycerol <=> Phosphatidate. ATP + 1,2-Diacyl-sn-glycerol <=> ADP + Phosphatidate (R02240, EC 2.7.1.107). Catalysed by diacylglycerol kinase (ATP): E0W69_005810; diacylglycerol kinase (ATP): E0W69_018145.
  Phosphatidylcholine <=> (9Z,12Z,15Z)-Octadecatrienoic acid. Phosphatidylcholine + H2O <=> 1-Acyl-sn-glycero-3-phosphocholine + (9Z,12Z,15Z)-Octadecatrienoic acid (R07859, EC 3.1.1.4). Catalysed by phospholipase A1/A2: E0W69_002895.
  Phosphatidylcholine <=> (9Z,12Z,15Z)-Octadecatrienoic acid. Phosphatidylcholine + H2O <=> 2-Acyl-sn-glycero-3-phosphocholine + (9Z,12Z,15Z)-Octadecatrienoic acid (R07860, EC 3.1.1.32). Catalysed by phospholipase A1/A2: E0W69_002895.
